One subsystem of AGORA 1.03 Lactobacillus gasseri ATCC 33323, a genome-scale metabolic model of Lactobacillus gasseri ATCC 33323: 5 reactions and 7 genes.

1. fumarate reductase
   Fumarate + Menaquinol 8 -> Menaquinone 8 + Succinate  (cytosol)
   Genes: 324831.17.peg.1067 or 324831.17.peg.48 or 324831.17.peg.837 or 324831.17.peg.494 or 324831.17.peg.893

2. fumarate reductase, EC 1.3.99.1
   2-Demethylmenaquinol 8 + Fumarate -> 2-Demethylmenaquinone 8 + Succinate  (cytosol)
   Genes: 324831.17.peg.1067 or 324831.17.peg.48 or 324831.17.peg.837 or 324831.17.peg.494 or 324831.17.peg.893

3. fumarate reductase
   Fumarate + Ubiquinol-8 -> Ubiquinone-8 + Succinate  (cytosol)

4. Fumarase, EC 4.2.1.2
   Fumarate + Water <-> (S)-malate(2-)  (cytosol)
   Genes: 324831.17.peg.836

5. phosphoenolpyruvate carboxykinase, EC 4.1.1.49
   ATP + Oxaloacetate -> ADP + carbon dioxide + Phosphoenolpyruvate  (cytosol)
   Genes: 324831.17.peg.152

Genes: 324831.17.peg.1067, 324831.17.peg.48, 324831.17.peg.837, 324831.17.peg.494, 324831.17.peg.893, 324831.17.peg.836, 324831.17.peg.152

Subsystem: Citric acid cycle